A KEGG organism pathway
Organism: Pseudoalteromonas sp. KAN5 (Prokaryotes > Bacteria > other Gammaproteobacteria > Pseudoalteromonas)
Projected from a reference pathway through KEGG orthologs, so not all of it need apply to this organism.
Only part of this genome's gene assignments is listed here.

Interactions and regulation (reference wiring, genes placed by orthology):
KAN5_11780 [ompF] activates beta-Lactam antibiotics.
beta-Lactam antibiotics inhibits mcrA, mrdA, ftsI and tolC/KAN5_19700 [oprM].
beta-Lactam antibiotics indirectly activates KAN5_02270 [ampG].
beta-Lactam antibiotics activates KAN5_30010 [blaR1].
KAN5_30010 [blaR1] inhibits KAN5_30020 [blaI].
KAN5_17790 [ampC] inhibits beta-Lactam antibiotics.

Genes:
KAN5_17790: beta-lactamase class C [K01467; EC 3.5.2.6]
KAN5_30020: BlaI family transcriptional regulator, penicillinase repressor [K02171]
KAN5_30010: bla regulator protein blaR1 [K02172]
ftsI (KAN5_32640): cell division protein FtsI (penicillin-binding protein 3) [K03587; EC 3.4.16.4]
mcrA (KAN5_23730): penicillin-binding protein 1A [K05366; EC 2.4.99.28, 3.4.16.4]
mrdA (KAN5_06910): penicillin-binding protein 2 [K05515; EC 3.4.16.4]
KAN5_02270: MFS transporter, PAT family, beta-lactamase induction signal transducer AmpG [K08218]
KAN5_11780: outer membrane pore protein F [K09476]
tolC (KAN5_21680): outer membrane protein [K12340]
KAN5_19700: outer membrane protein, multidrug efflux system [K18139]

The pathway described above: beta-Lactam resistance - Pseudoalteromonas sp. KAN5
KEGG pathway pska01501
Class: Human Diseases > Drug resistance: antimicrobial
